Reactions with no subsystem in Parvibaculum lavamentivorans DS-1 (part 1 of 2)
Subsystem of KBase model GCF_000017565.1, a genome-scale metabolic model of Parvibaculum lavamentivorans DS-1. It holds 207 reactions and 208 genes.

1. palmitoyl-lipoteichoic acid synthesis (n=24), linked, glucose substituted (rxn10298_c0), EC 2.4.1.52
   24 UDP-glucose + Palmitoyllipoteichoic acid (n=24), linked, unsubstituted ⇌ 24 UDP + Palmitoyllipoteichoic acid (n=24), linked, glucose substituted  (cytosol)
   Genes: PLAV_RS09710

2. FACOAL160(ISO) (rxn05250_c0), EC 6.2.1.3
   ATP + CoA + fa6 → PPi + AMP + fa6coa  (cytosol)
   Genes: PLAV_RS08405 and PLAV_RS04320 and PLAV_RS08330 and PLAV_RS08960 and PLAV_RS05215 and PLAV_RS04085 and PLAV_RS08925 and PLAV_RS00810 and PLAV_RS02910 and PLAV_RS11185 and PLAV_RS05255 and PLAV_RS02845 and PLAV_RS05235 and PLAV_RS02150

3. isohexadecanoyl-1-acylglycerol-3-phosphate O-acyltransferase (rxn10219_c0), EC 2.3.1.51
   fa6coa + 1-isohexadecanoyl-sn-glycerol 3-phosphate → CoA + H+ + 1,2-diisohexadecanoyl-sn-glycerol 3-phosphate  (cytosol)
   Genes: PLAV_RS08060 and PLAV_RS18340

4. isohexadecanoyl-phosphatidate cytidylyltransferase (rxn10225_c0), EC 2.7.7.41
   CTP + 1,2-diisohexadecanoyl-sn-glycerol 3-phosphate ⇌ PPi + H+ + CDP-1,2-diisohexadecanoylglycerol  (cytosol)
   Genes: PLAV_RS16225

5. isohexadecanoyl-CDPdiacylglycerol-serine O-phosphatidyltransferase (rxn10231_c0), EC 2.7.8.8
   L-Serine + CDP-1,2-diisohexadecanoylglycerol → CMP + 2 H+ + Diisohexadecanoylphosphatidylserine  (cytosol)
   Genes: PLAV_RS05675

6. isohexadecanoyl-phosphatidylserine decarboxylase (rxn10237_c0), EC 4.1.1.65
   2 H+ + Diisohexadecanoylphosphatidylserine ⇌ CO2 + Diisohexadecanoylphosphatidylethanolamine  (cytosol)
   Genes: PLAV_RS05670

7. isohexadecanoyl-glycerol-3-phosphate O-acyltransferase (rxn10210_c0), EC 2.3.1.15
   Glycerol-3-phosphate + fa6coa → CoA + 1-isohexadecanoyl-sn-glycerol 3-phosphate  (cytosol)
   Genes: PLAV_RS14835 and PLAV_RS14390

8. 14-methyl-pentadecanoyl-ACP:[acyl-carrier-protein] transferase (rxn05456_c0), EC 2.3.1.0
   CoA + 2 H+ + 14-methyl-pentadecanoyl-ACP ⇌ fa6coa + ACP  (cytosol)
   Genes: PLAV_RS17075

9. [Acyl-carrier-protein] acetyltransferase (rxn05457_c0)
   CoA + Myristoyl-ACP ⇌ Myristoyl-CoA + ACP  (cytosol)
   Genes: PLAV_RS17075

10. myristoyl-glycerol-3-phosphate O-acyltransferase (rxn10203_c0), EC 2.3.1.15
   Glycerol-3-phosphate + Myristoyl-CoA → CoA + 1-tetradecanoyl-sn-glycerol 3-phosphate  (cytosol)
   Genes: PLAV_RS14390 and PLAV_RS14835

11. myristoyl-1-acylglycerol-3-phosphate O-acyltransferase (rxn10212_c0), EC 2.3.1.51
   H+ + Myristoyl-CoA + 1-tetradecanoyl-sn-glycerol 3-phosphate → CoA + 1,2-ditetradecanoyl-sn-glycerol 3-phosphate  (cytosol)
   Genes: PLAV_RS08060 and PLAV_RS18340

12. stearyl-ACP:[acyl-carrier-protein] transferase (rxn05459_c0), EC 2.3.1.3
   CoA + H+ + Octodecanoyl-ACP ⇌ strcoa + ACP  (cytosol)
   Genes: PLAV_RS17075

13. stearoyl-1-acylglycerol-3-phosphate O-acyltransferase (rxn10213_c0), EC 2.3.1.51
   H+ + strcoa + 1-octadecanoyl-sn-glycerol 3-phosphate → CoA + 1,2-dioctadecanoyl-sn-glycerol 3-phosphate  (cytosol)
   Genes: PLAV_RS08060 and PLAV_RS18340

14. 13-methyl-tetra-decanoyl-ACP:[acyl-carrier-protein] transferase (rxn05453_c0), EC 2.3.1.0
   CoA + 2 H+ + 13-methyl-tetra-decanoyl-ACP ⇌ fa3coa + ACP  (cytosol)
   Genes: PLAV_RS17075

15. isopentadecanoyl-glycerol-3-phosphate O-acyltransferase (rxn10208_c0), EC 2.3.1.15
   Glycerol-3-phosphate + fa3coa → CoA + 1-isopentadecanoyl-sn-glycerol 3-phosphate  (cytosol)
   Genes: PLAV_RS14835 and PLAV_RS14390

16. isopentadecanoyl-1-acylglycerol-3-phosphate O-acyltransferase (rxn10217_c0), EC 2.3.1.51
   fa3coa + 1-isopentadecanoyl-sn-glycerol 3-phosphate → CoA + H+ + 1,2-diisopentadecanoyl-sn-glycerol 3-phosphate  (cytosol)
   Genes: PLAV_RS08060 and PLAV_RS18340

17. isopentadecanoyl-phosphatidate cytidylyltransferase (rxn10223_c0), EC 2.7.7.41
   CTP + 1,2-diisopentadecanoyl-sn-glycerol 3-phosphate ⇌ PPi + H+ + CDP-1,2-diisopentadecanoylglycerol  (cytosol)
   Genes: PLAV_RS16225

18. isopentadecanoyl-CDPdiacylglycerol-serine O-phosphatidyltransferase (rxn10229_c0), EC 2.7.8.8
   L-Serine + CDP-1,2-diisopentadecanoylglycerol → CMP + 2 H+ + Diisopentadecanoylphosphatidylserine  (cytosol)
   Genes: PLAV_RS05675

19. isopentadecanoyl-phosphatidylserine decarboxylase (rxn10235_c0), EC 4.1.1.65
   2 H+ + Diisopentadecanoylphosphatidylserine ⇌ CO2 + Diisopentadecanoylphosphatidylethanolamine  (cytosol)
   Genes: PLAV_RS05670

20. 2-methylbutanoyl-CoA:[acyl-carrier-protein] transferase (rxn05358_c0), EC 2.3.1.0
   2-Methylbutyryl-CoA + ACP ⇌ CoA + H+ + 2-methylbutyryl-ACP  (cytosol)
   Genes: PLAV_RS17075

21. 4-methyl-3-oxo-hexanoyl-ACP:malonyl-[acyl-carrier-protein] C-acyltransferase (decarboxylating) (rxn05359_c0), EC 2.3.1.0
   Malonyl-acyl-carrierprotein- + 2-methylbutyryl-ACP → CO2 + ACP + 4-methyl-3-oxo-hexanoyl-ACP  (cytosol)
   Genes: PLAV_RS03785 and PLAV_RS17060 and PLAV_RS14840

22. 2-methylpropionyl-CoA:[acyl-carrier-protein] transferase (rxn05408_c0), EC 2.3.1.0
   Isobutyryl-CoA + ACP ⇌ CoA + H+ + isobutyryl-ACP  (cytosol)
   Genes: PLAV_RS17075

23. 2-methylpropionyl-ACP:malonyl-[acyl-carrier-protein] C-acyltransferase (decarboxylating) (rxn05409_c0), EC 2.3.1.0
   Malonyl-acyl-carrierprotein- + isobutyryl-ACP → CO2 + ACP + 4-methyl-3-oxo-pentanoyl-ACP  (cytosol)
   Genes: PLAV_RS03785 and PLAV_RS17060 and PLAV_RS14840

24. 14-methyl-hexa-decanoyl-ACP:[acyl-carrier-protein] transferase (rxn05452_c0), EC 2.3.1.0
   CoA + 2 H+ + 14-methyl-hexa-decanoyl-ACP ⇌ fa12coa + ACP  (cytosol)
   Genes: PLAV_RS17075

25. anteisoheptadecanoyl-1-acylglycerol-3-phosphate O-acyltransferase (rxn10215_c0), EC 2.3.1.51
   fa12coa + 1-anteisoheptadecanoyl-sn-glycerol 3-phosphate → CoA + H+ + 1,2-dianteisoheptadecanoyl-sn-glycerol 3-phosphate  (cytosol)
   Genes: PLAV_RS08060 and PLAV_RS18340

26. anteisoheptadecanoyl-phosphatidate cytidylyltransferase (rxn10221_c0), EC 2.7.7.41
   CTP + 1,2-dianteisoheptadecanoyl-sn-glycerol 3-phosphate ⇌ PPi + H+ + CDP-1,2-dianteisoheptadecanoylglycerol  (cytosol)
   Genes: PLAV_RS16225

27. anteisoheptadecanoyl-CDPdiacylglycerol-serine O-phosphatidyltransferase (rxn10227_c0), EC 2.7.8.8
   L-Serine + CDP-1,2-dianteisoheptadecanoylglycerol → CMP + 2 H+ + Dianteisoheptadecanoylphosphatidylserine  (cytosol)
   Genes: PLAV_RS05675

28. anteisoheptadecanoyl-phosphatidylserine decarboxylase (rxn10233_c0), EC 4.1.1.65
   2 H+ + Dianteisoheptadecanoylphosphatidylserine ⇌ CO2 + Dianteisoheptadecanoylphosphatidylethanolamine  (cytosol)
   Genes: PLAV_RS05670

29. GramNegativeBiomass auto biomass (bio1_biomass)
   35.5403 H2O + 40.1102 ATP + 0.00309647 NAD + 0.00309647 NADP + 0.00309647 CoA + 0.00309647 FAD + 0.00309647 Pyridoxal phosphate + 0.00309647 S-Adenosyl-L-methionine + 0.219088 L-Glutamate + 0.00309647 Heme + 0.00309647 Mn2+ + 0.50987 Glycine + 0.00309647 Zn2+ + 0.427934 L-Alanine + 0.135407 GTP + 0.285438 L-Lysine + 0.200831 L-Aspartate + 0.00309647 GSH + 0.00309647 Sulfate + 0.246697 L-Arginine + 0.0841036 CTP + 0.219088 L-Glutamine + 0.179456 L-Serine + 0.00309647 TPP + 0.00309647 Cu2+ + 0.127801 L-Methionine + 0.0908319 UTP + 0.00309647 Ca2+ + 0.0472019 L-Tryptophan + 0.154519 L-Phenylalanine + 0.120677 L-Tyrosine + 0.0761465 L-Cysteine + 0.00309647 Tetrahydrofolate + 0.00309647 Cl- + 0.375389 L-Leucine + 0.0120781 dATP + 0.00309647 Putrescine + 0.0792636 L-Histidine + 0.184355 L-Proline + 0.200831 L-Asparagine + 0.00309647 Co2+ + 0.352233 L-Valine + 0.211073 L-Threonine + 0.00309647 Calomide + 0.00309647 10-Formyltetrahydrofolate + 0.00309647 K+ + 0.00309647 Riboflavin + 0.0199592 dGTP + 0.00309647 Mg + 0.00309647 Spermidine + 0.241799 L-Isoleucine + 0.00309647 5-Methyltetrahydrofolate + 0.0199592 dCTP + 0.0120781 TTP + 0.00309647 Siroheme + 0.0250106 Bactoprenyl diphosphate + 0.00309647 Fe2+ + 0.00309647 fe3 + 0.00309647 ACP + 0.00309647 2-Demethylmenaquinone 8 + 0.0250106 core oligosaccharide lipid A + 0.00309647 Menaquinone 8 + 0.010648 phosphatidylethanolamine dioctadecanoyl + 0.010648 Phosphatidylglycerol dioctadecanoyl + 0.00309647 Ubiquinone-8 + 0.0250106 Peptidoglycan polymer (n subunits) + 0.010648 Diisoheptadecanoylphosphatidylethanolamine + 0.010648 Dianteisoheptadecanoylphosphatidylethanolamine + 0.010648 Diisoheptadecanoylphosphatidylglycerol + 0.010648 Dianteisoheptadecanoylphosphatidylglycerol + 0.010648 Stearoylcardiolipin (B. subtilis) + 0.010648 Isoheptadecanoylcardiolipin (B. subtilis) + 0.010648 Anteisoheptadecanoylcardiolipin (B. subtilis) + Protein biosynthesis + DNA replication + RNA transcription → 40 ADP + 39.9969 Phosphate + 0.484593 PPi + 40 H+ + 0.00309647 Dimethylbenzimidazole + 0.00309647 Cobinamide + Biomass + 0.00309647 apo-ACP + 0.0250106 Peptidoglycan polymer (n-1 subunits)  (cytosol)

30. Peptidoglycan subunit synthesis (rxn10199_c0)
   Undecaprenyl-diphospho-N-acetylmuramoyl--N-acetylglucosamine-L-ala-D-glu-meso-2-6-diaminopimeloyl-D-ala-D-ala + Peptidoglycan polymer (n-1 subunits) ⇌ Bactoprenyl diphosphate + Peptidoglycan polymer (n subunits)  (cytosol)
   Genes: PLAV_RS04560 and PLAV_RS16660 and PLAV_RS00050

31. anteisoheptadecanoyl-CDPdiacylglycerol:sn-glycerol-3-phosphate 3-phosphatidyltransferase (rxn10260_c0), EC 2.7.8.5
   Glycerol-3-phosphate + CDP-1,2-dianteisoheptadecanoylglycerol → CMP + Dianteisoheptadecanoylphosphatidylglycerophosphate  (cytosol)

32. anteisoheptadecanoyl-Phosphatidylglycerophosphate phosphohydrolase (rxn10266_c0), EC 3.1.3.27
   H2O + Dianteisoheptadecanoylphosphatidylglycerophosphate → Phosphate + H+ + Dianteisoheptadecanoylphosphatidylglycerol  (cytosol)
   Genes: PLAV_RS15935 or PLAV_RS19070

33. anteisoheptadecanoyl-cardiolipin synthase (rxn10338_c0)
   2 Dianteisoheptadecanoylphosphatidylglycerol ⇌ Glycerol + Anteisoheptadecanoylcardiolipin (B. subtilis)  (cytosol)
   Genes: PLAV_RS09535 and PLAV_RS10905

34. stearoyl-cardiolipin synthase (rxn10336_c0)
   2 Phosphatidylglycerol dioctadecanoyl ⇌ Glycerol + Stearoylcardiolipin (B. subtilis)  (cytosol)
   Genes: PLAV_RS09535 and PLAV_RS10905

35. isoheptadecanoyl-cardiolipin synthase (rxn10337_c0)
   2 Diisoheptadecanoylphosphatidylglycerol ⇌ Glycerol + Isoheptadecanoylcardiolipin (B. subtilis)  (cytosol)
   Genes: PLAV_RS09535 and PLAV_RS10905

36. myristoyl-cardiolipin synthase (rxn10335_c0)
   2 Phosphatidylglycerol ditetradecanoyl ⇌ Glycerol + Myristoylcardiolipin (B. subtilis)  (cytosol)
   Genes: PLAV_RS09535 and PLAV_RS10905

37. isohexadecanoyl-cardiolipin synthase (rxn10342_c0)
   2 Diisohexadecanoylphosphatidylglycerol ⇌ Glycerol + Isohexadecanoylcardiolipin (B. subtilis)  (cytosol)
   Genes: PLAV_RS09535 and PLAV_RS10905

38. isopentadecanoyl-cardiolipin synthase (rxn10340_c0)
   2 Diisopentadecanoylphosphatidylglycerol ⇌ Glycerol + Isopentadecanoylcardiolipin (B. subtilis)  (cytosol)
   Genes: PLAV_RS09535 and PLAV_RS10905

39. palmitoyl-cardiolipin synthase (rxn10334_c0)
   2 Phosphatidylglycerol dihexadecanoyl ⇌ Glycerol + Palmitoylcardiolipin (B. subtilis)  (cytosol)
   Genes: PLAV_RS09535 and PLAV_RS10905

40. isotetradecanoyl-cardiolipin synthase (rxn10339_c0)
   2 Diisotetradecanoylphosphatidylglycerol ⇌ Glycerol + Isotetradecanoylcardiolipin (B. subtilis)  (cytosol)
   Genes: PLAV_RS09535 and PLAV_RS10905

41. anteisopentadecanoyl-cardiolipin synthase (rxn10341_c0)
   2 Dianteisopentadecanoylphosphatidylglycerol ⇌ Glycerol + Anteisopentadecanoylcardiolipin (B. subtilis)  (cytosol)
   Genes: PLAV_RS09535 and PLAV_RS10905

42. anteisoheptadecanoyl-glycerol-3-phosphate O-acyltransferase (rxn10206_c0), EC 2.3.1.15
   Glycerol-3-phosphate + fa12coa → CoA + 1-anteisoheptadecanoyl-sn-glycerol 3-phosphate  (cytosol)
   Genes: PLAV_RS14835 and PLAV_RS14390

43. 12-methyl-tetra-decanoyl-ACP:[acyl-carrier-protein] transferase (rxn05451_c0), EC 2.3.1.0
   CoA + 2 H+ + 12-methyl-tetra-decanoyl-ACP ⇌ fa4coa + ACP  (cytosol)
   Genes: PLAV_RS17075

44. anteisopentadecanoyl-glycerol-3-phosphate O-acyltransferase (rxn10209_c0), EC 2.3.1.15
   Glycerol-3-phosphate + fa4coa → CoA + 1-anteisopentadecanoyl-sn-glycerol 3-phosphate  (cytosol)
   Genes: PLAV_RS14390 and PLAV_RS14835

45. anteisopentadecanoyl-1-acylglycerol-3-phosphate O-acyltransferase (rxn10218_c0), EC 2.3.1.51
   fa4coa + 1-anteisopentadecanoyl-sn-glycerol 3-phosphate → CoA + H+ + 1,2-dianteisopentadecanoyl-sn-glycerol 3-phosphate  (cytosol)
   Genes: PLAV_RS08060 and PLAV_RS18340

46. anteisopentadecanoyl-phosphatidate cytidylyltransferase (rxn10224_c0), EC 2.7.7.41
   CTP + 1,2-dianteisopentadecanoyl-sn-glycerol 3-phosphate ⇌ PPi + H+ + CDP-1,2-dianteisopentadecanoylglycerol  (cytosol)
   Genes: PLAV_RS16225

47. anteisopentadecanoyl-CDPdiacylglycerol-serine O-phosphatidyltransferase (rxn10230_c0), EC 2.7.8.8
   L-Serine + CDP-1,2-dianteisopentadecanoylglycerol → CMP + 2 H+ + Dianteisopentadecanoylphosphatidylserine  (cytosol)
   Genes: PLAV_RS05675

48. anteisopentadecanoyl-phosphatidylserine decarboxylase (rxn10236_c0), EC 4.1.1.65
   2 H+ + Dianteisopentadecanoylphosphatidylserine ⇌ CO2 + Dianteisopentadecanoylphosphatidylethanolamine  (cytosol)
   Genes: PLAV_RS05670

49. 12-methyl-tridecanoyl-ACP:[acyl-carrier-protein] transferase (rxn05455_c0), EC 2.3.1.0
   CoA + 2 H+ + 12-methyl-tridecanoyl-ACP ⇌ fa1coa + ACP  (cytosol)
   Genes: PLAV_RS17075

50. isotetradecanoyl-1-acylglycerol-3-phosphate O-acyltransferase (rxn10216_c0), EC 2.3.1.51
   fa1coa + 1-isotetradecanoyl-sn-glycerol 3-phosphate → CoA + H+ + 1,2-diisotetradecanoyl-sn-glycerol 3-phosphate  (cytosol)
   Genes: PLAV_RS08060 and PLAV_RS18340

51. isotetradecanoyl-phosphatidate cytidylyltransferase (rxn10222_c0), EC 2.7.7.41
   CTP + 1,2-diisotetradecanoyl-sn-glycerol 3-phosphate ⇌ PPi + H+ + CDP-1,2-diisotetradecanoylglycerol  (cytosol)
   Genes: PLAV_RS16225

52. isotetradecanoyl-CDPdiacylglycerol-serine O-phosphatidyltransferase (rxn10228_c0), EC 2.7.8.8
   L-Serine + CDP-1,2-diisotetradecanoylglycerol → CMP + 2 H+ + Diisotetradecanoylphosphatidylserine  (cytosol)
   Genes: PLAV_RS05675

53. isotetradecanoyl-phosphatidylserine decarboxylase (rxn10234_c0), EC 4.1.1.65
   2 H+ + Diisotetradecanoylphosphatidylserine ⇌ CO2 + Diisotetradecanoylphosphatidylethanolamine  (cytosol)
   Genes: PLAV_RS05670

54. isotetradecanoyl-glycerol-3-phosphate O-acyltransferase (rxn10207_c0), EC 2.3.1.15
   Glycerol-3-phosphate + fa1coa → CoA + 1-isotetradecanoyl-sn-glycerol 3-phosphate  (cytosol)
   Genes: PLAV_RS14835 and PLAV_RS14390

55. 15-methyl-hexa-decanoyl-ACP:[acyl-carrier-protein] transferase (rxn05454_c0), EC 2.3.1.0
   CoA + 2 H+ + 15-methyl-hexa-decanoyl-ACP ⇌ fa11coa + ACP  (cytosol)
   Genes: PLAV_RS17075

56. isoheptadecanoyl-glycerol-3-phosphate O-acyltransferase (rxn10205_c0), EC 2.3.1.15
   Glycerol-3-phosphate + fa11coa → CoA + 1-isoheptadecanoyl-sn-glycerol 3-phosphate  (cytosol)
   Genes: PLAV_RS14835 and PLAV_RS14390

57. isoheptadecanoyl-1-acylglycerol-3-phosphate O-acyltransferase (rxn10214_c0), EC 2.3.1.51
   fa11coa + 1-isoheptadecanoyl-sn-glycerol 3-phosphate → CoA + H+ + 1,2-diisoheptadecanoyl-sn-glycerol 3-phosphate  (cytosol)
   Genes: PLAV_RS08060 and PLAV_RS18340

58. isoheptadecanoyl-phosphatidate cytidylyltransferase (rxn10220_c0), EC 2.7.7.41
   CTP + 1,2-diisoheptadecanoyl-sn-glycerol 3-phosphate ⇌ PPi + H+ + CDP-1,2-diisoheptadecanoylglycerol  (cytosol)
   Genes: PLAV_RS16225

59. isoheptadecanoyl-CDPdiacylglycerol-serine O-phosphatidyltransferase (rxn10226_c0), EC 2.7.8.8
   L-Serine + CDP-1,2-diisoheptadecanoylglycerol → CMP + 2 H+ + Diisoheptadecanoylphosphatidylserine  (cytosol)
   Genes: PLAV_RS05675

60. isoheptadecanoyl-phosphatidylserine decarboxylase (rxn10232_c0), EC 4.1.1.65
   2 H+ + Diisoheptadecanoylphosphatidylserine ⇌ CO2 + Diisoheptadecanoylphosphatidylethanolamine  (cytosol)
   Genes: PLAV_RS05670

61. isoheptadecanoyl-CDPdiacylglycerol:sn-glycerol-3-phosphate 3-phosphatidyltransferase (rxn10259_c0), EC 2.7.8.5
   Glycerol-3-phosphate + CDP-1,2-diisoheptadecanoylglycerol → CMP + Diisoheptadecanoylphosphatidylglycerophosphate  (cytosol)

62. isoheptadecanoyl-Phosphatidylglycerophosphate phosphohydrolase (rxn10265_c0), EC 3.1.3.27
   H2O + Diisoheptadecanoylphosphatidylglycerophosphate → Phosphate + H+ + Diisoheptadecanoylphosphatidylglycerol  (cytosol)
   Genes: PLAV_RS15935 or PLAV_RS19070

63. 3-methylbutanoyl-CoA:[acyl-carrier-protein] transferase (rxn05383_c0), EC 2.3.1.0
   Isovaleryl-CoA + ACP ⇌ CoA + H+ + isovaleryl-ACP  (cytosol)
   Genes: PLAV_RS17075

64. 3-methylbutanoyl-ACP:malonyl-[acyl-carrier-protein] C-acyltransferase (decarboxylating) (rxn05384_c0), EC 2.3.1.0
   Malonyl-acyl-carrierprotein- + isovaleryl-ACP → CO2 + ACP + 5-methyl-3-oxo-hexanoyl-ACP  (cytosol)
   Genes: PLAV_RS03785 and PLAV_RS17060 and PLAV_RS14840

65. 5-methyl-3-oxo-hexanoyl-ACP:NADP+ oxidoreductase (rxn05385_c0), EC 1.1.1.0
   NADPH + H+ + 5-methyl-3-oxo-hexanoyl-ACP ⇌ NADP + 5-methyl-3-hydroxy-hexanoyl-ACP  (cytosol)
   Genes: PLAV_RS08930 and PLAV_RS08975 and PLAV_RS00830 and PLAV_RS02850 and PLAV_RS02455 and PLAV_RS00685 and PLAV_RS14995 and PLAV_RS10575 and PLAV_RS07695 and PLAV_RS17070

66. 5-methyl-3-hydroxy-hexanoyl-ACP hydro-lyase (rxn05386_c0), EC 4.2.1.0
   5-methyl-3-hydroxy-hexanoyl-ACP → H2O + 5-methyl-trans-hex-2-enoyl-ACP  (cytosol)

67. 5-methyl-trans-hex-2-enoyl-ACP:NAD+ oxidoreductase (A-specific) (rxn05439_c0), EC 1.3.1.0
   NADH + H+ + 5-methyl-trans-hex-2-enoyl-ACP → NAD + 5-methyl-hexanoyl-ACP  (cytosol)
   Genes: PLAV_RS04000 and PLAV_RS18435

68. 5-methyl-hexanoyl-ACP:malonyl-[acyl-carrier-protein] C-acyltransferase (decarboxylating) (rxn05388_c0), EC 2.3.1.0
   Malonyl-acyl-carrierprotein- + 5-methyl-hexanoyl-ACP → CO2 + ACP + 7-methyl-3-oxo-octanoyl-ACP  (cytosol)
   Genes: PLAV_RS03785 and PLAV_RS17060 and PLAV_RS14840

69. 7-methyl-3-oxo-octanoyl-ACP:NADP+ oxidoreductase (rxn05389_c0), EC 1.1.1.0
   NADPH + H+ + 7-methyl-3-oxo-octanoyl-ACP ⇌ NADP + 7-methyl-3-hydroxy-octanoyl-ACP  (cytosol)
   Genes: PLAV_RS08930 and PLAV_RS08975 and PLAV_RS00830 and PLAV_RS02455 and PLAV_RS02850 and PLAV_RS00685 and PLAV_RS07695 and PLAV_RS17070 and PLAV_RS10575 and PLAV_RS14995

70. 7-methyl-3-hydroxy-octanoyl-ACP hydro-lyase (rxn05390_c0), EC 4.2.1.0
   7-methyl-3-hydroxy-octanoyl-ACP → H2O + 7-methyl-trans-oct-2-enoyl-ACP  (cytosol)

71. 7-methyl-trans-oct-2-enoyl-ACP:NAD+ oxidoreductase (A-specific) (rxn05440_c0), EC 1.3.1.0
   NADH + H+ + 7-methyl-trans-oct-2-enoyl-ACP → NAD + 7-methyl-octanoyl-ACP  (cytosol)
   Genes: PLAV_RS04000 and PLAV_RS18435

72. 7-methyl-octanoyl-ACP:malonyl-[acyl-carrier-protein] C-acyltransferase (decarboxylating) (rxn05392_c0), EC 2.3.1.0
   Malonyl-acyl-carrierprotein- + 7-methyl-octanoyl-ACP → CO2 + ACP + 9-methyl-3-oxo-decanoyl-ACP  (cytosol)
   Genes: PLAV_RS03785 and PLAV_RS17060 and PLAV_RS14840

73. 9-methyl-3-oxo-decanoyl-ACP:NADP+ oxidoreductase (rxn05393_c0), EC 1.1.1.0
   NADPH + H+ + 9-methyl-3-oxo-decanoyl-ACP ⇌ NADP + 9-methyl-3-hydroxy-decanoyl-ACP  (cytosol)
   Genes: PLAV_RS08930 and PLAV_RS08975 and PLAV_RS00830 and PLAV_RS02850 and PLAV_RS02455 and PLAV_RS00685 and PLAV_RS07695 and PLAV_RS10575 and PLAV_RS14995 and PLAV_RS17070

74. 9-methyl-3-hydroxy-decanoyl-ACP hydro-lyase (rxn05394_c0), EC 4.2.1.0
   9-methyl-3-hydroxy-decanoyl-ACP → H2O + 9-methyl-trans-dec-2-enoyl-ACP  (cytosol)

75. 9-methyl-trans-dec-2-enoyl-ACP:NAD+ oxidoreductase (A-specific) (rxn05441_c0), EC 1.3.1.0
   NADH + H+ + 9-methyl-trans-dec-2-enoyl-ACP → NAD + 9-methyl-decanoyl-ACP  (cytosol)
   Genes: PLAV_RS04000 and PLAV_RS18435

76. 9-methyl-decanoyl-ACP:malonyl-[acyl-carrier-protein] C-acyltransferase (decarboxylating) (rxn05396_c0), EC 2.3.1.0
   Malonyl-acyl-carrierprotein- + 9-methyl-decanoyl-ACP → CO2 + ACP + 11-methyl-3-oxo-dodecanoyl-ACP  (cytosol)
   Genes: PLAV_RS03785 and PLAV_RS17060 and PLAV_RS14840

77. 11-methyl-3-oxo-dodecanoyl-ACP:NADP+ oxidoreductase (rxn05397_c0), EC 1.1.1.0
   NADPH + H+ + 11-methyl-3-oxo-dodecanoyl-ACP ⇌ NADP + 11-methyl-3-hydroxy-dodecanoyl-ACP  (cytosol)
   Genes: PLAV_RS08930 and PLAV_RS08975 and PLAV_RS00830 and PLAV_RS02850 and PLAV_RS02455 and PLAV_RS00685 and PLAV_RS07695 and PLAV_RS10575 and PLAV_RS14995 and PLAV_RS17070

78. 11-methyl-3-hydroxy-dodecanoyl-ACP hydro-lyase (rxn05398_c0), EC 4.2.1.0
   11-methyl-3-hydroxy-dodecanoyl-ACP → H2O + 11-methyl-trans-dodec-2-enoyl-ACP  (cytosol)

79. 11-methyl-trans-dodec-2-enoyl-ACP:NAD+ oxidoreductase (A-specific) (rxn05442_c0), EC 1.3.1.0
   NADH + H+ + 11-methyl-trans-dodec-2-enoyl-ACP → NAD + 11-methyl-dodecanoyl-ACP  (cytosol)
   Genes: PLAV_RS04000 and PLAV_RS18435

80. 11-methyl-dodecanoyl-ACP:malonyl-[acyl-carrier-protein] C-acyltransferase (decarboxylating) (rxn05400_c0), EC 2.3.1.0
   Malonyl-acyl-carrierprotein- + 11-methyl-dodecanoyl-ACP → CO2 + ACP + 13-methyl-3-oxo-tetra-decanoyl-ACP  (cytosol)
   Genes: PLAV_RS03785 and PLAV_RS17060 and PLAV_RS14840

81. 13-methyl-3-oxo-tetra-decanoyl-ACP:NADP+ oxidoreductase (rxn05401_c0), EC 1.1.1.0
   NADPH + H+ + 13-methyl-3-oxo-tetra-decanoyl-ACP ⇌ NADP + 13-methyl-3-hydroxy-tetra-decanoyl-ACP  (cytosol)
   Genes: PLAV_RS08930 and PLAV_RS08975 and PLAV_RS00830 and PLAV_RS02850 and PLAV_RS02455 and PLAV_RS00685 and PLAV_RS07695 and PLAV_RS10575 and PLAV_RS14995 and PLAV_RS17070

82. 13-methyl-3-hydroxy-tetra-decanoyl-ACP hydro-lyase (rxn05402_c0), EC 4.2.1.0
   13-methyl-3-hydroxy-tetra-decanoyl-ACP → H2O + 13-methyl-trans-tetra-dec-2-enoyl-ACP  (cytosol)

83. 13-methyl-trans-tetra-dec-2-enoyl-ACP:NAD+ oxidoreductase (A-specific) (rxn05443_c0), EC 1.3.1.0
   NADH + H+ + 13-methyl-trans-tetra-dec-2-enoyl-ACP → NAD + 13-methyl-tetra-decanoyl-ACP  (cytosol)
   Genes: PLAV_RS04000 and PLAV_RS18435

84. 13-methyl-tetra-decanoyl-ACP:malonyl-[acyl-carrier-protein] C-acyltransferase (decarboxylating) (rxn05404_c0), EC 2.3.1.0
   Malonyl-acyl-carrierprotein- + 13-methyl-tetra-decanoyl-ACP → CO2 + ACP + 15-methyl-3-oxo-hexa-decanoyl-ACP  (cytosol)
   Genes: PLAV_RS03785 and PLAV_RS17060 and PLAV_RS14840

85. 15-methyl-3-oxo-hexa-decanoyl-ACP:NADP+ oxidoreductase (rxn05405_c0), EC 1.1.1.0
   NADPH + H+ + 15-methyl-3-oxo-hexa-decanoyl-ACP ⇌ NADP + 15-methyl-3-hydroxy-hexa-decanoyl-ACP  (cytosol)
   Genes: PLAV_RS08930 and PLAV_RS08975 and PLAV_RS00830 and PLAV_RS02850 and PLAV_RS02455 and PLAV_RS00685 and PLAV_RS07695 and PLAV_RS10575 and PLAV_RS14995 and PLAV_RS17070

86. 15-methyl-3-hydroxy-hexa-decanoyl-ACP hydro-lyase (rxn05406_c0), EC 4.2.1.0
   15-methyl-3-hydroxy-hexa-decanoyl-ACP → H2O + 15-methyl-trans-hexa-dec-2-enoyl-ACP  (cytosol)

87. 15-methyl-trans-hexa-dec-2-enoyl-ACP:NAD+ oxidoreductase (A-specific) (rxn05444_c0), EC 1.3.1.0
   NADH + H+ + 15-methyl-trans-hexa-dec-2-enoyl-ACP → NAD + 15-methyl-hexa-decanoyl-ACP  (cytosol)
   Genes: PLAV_RS04000 and PLAV_RS18435

88. 4-methyl-3-oxo-pentanoyl-ACP:NADP+ oxidoreductase (rxn05410_c0), EC 1.1.1.0
   NADPH + H+ + 4-methyl-3-oxo-pentanoyl-ACP ⇌ NADP + 4-methyl-3-hydroxy-pentanoyl-ACP  (cytosol)
   Genes: PLAV_RS08930 and PLAV_RS08975 and PLAV_RS00830 and PLAV_RS02850 and PLAV_RS02455 and PLAV_RS00685 and PLAV_RS14995 and PLAV_RS10575 and PLAV_RS07695 and PLAV_RS17070

89. 4-methyl-3-oxo-hexanoyl-ACP:NADP+ oxidoreductase (rxn05360_c0), EC 1.1.1.0
   NADPH + H+ + 4-methyl-3-oxo-hexanoyl-ACP ⇌ NADP + 4-methyl-3-hydroxy-hexanoyl-ACP  (cytosol)
   Genes: PLAV_RS08930 and PLAV_RS08975 and PLAV_RS00830 and PLAV_RS02455 and PLAV_RS02850 and PLAV_RS00685 and PLAV_RS14995 and PLAV_RS17070 and PLAV_RS07695 and PLAV_RS10575

90. 4-methyl-3-hydroxy-hexanoyl-ACP hydro-lyase (rxn05361_c0), EC 4.2.1.0
   4-methyl-3-hydroxy-hexanoyl-ACP → H2O + 4-methyl-trans-hex-2-enoyl-ACP  (cytosol)

91. 4-methyl-trans-hex-2-enoyl-ACP:NAD+ oxidoreductase (A-specific) (rxn05433_c0), EC 1.3.1.0
   NADH + H+ + 4-methyl-trans-hex-2-enoyl-ACP → NAD + 4-methyl-hexanoyl-ACP  (cytosol)
   Genes: PLAV_RS04000 and PLAV_RS18435

92. 4-methyl-hexanoyl-ACP:malonyl-[acyl-carrier-protein] C-acyltransferase (decarboxylating) (rxn05363_c0), EC 2.3.1.0
   Malonyl-acyl-carrierprotein- + 4-methyl-hexanoyl-ACP → CO2 + ACP + 6-methyl-3-oxo-octanoyl-ACP  (cytosol)
   Genes: PLAV_RS03785 and PLAV_RS17060 and PLAV_RS14840

93. 6-methyl-3-oxo-octanoyl-ACP:NADP+ oxidoreductase (rxn05364_c0), EC 1.1.1.0
   NADPH + H+ + 6-methyl-3-oxo-octanoyl-ACP ⇌ NADP + 6-methyl-3-hydroxy-octanoyl-ACP  (cytosol)
   Genes: PLAV_RS08930 and PLAV_RS08975 and PLAV_RS00830 and PLAV_RS02850 and PLAV_RS02455 and PLAV_RS00685 and PLAV_RS14995 and PLAV_RS10575 and PLAV_RS07695 and PLAV_RS17070

94. 6-methyl-3-hydroxy-octanoyl-ACP hydro-lyase (rxn05365_c0), EC 4.2.1.0
   6-methyl-3-hydroxy-octanoyl-ACP → H2O + 6-methyl-trans-oct-2-enoyl-ACP  (cytosol)

95. 6-methyl-trans-oct-2-enoyl-ACP:NAD+ oxidoreductase (A-specific) (rxn05434_c0), EC 1.3.1.0
   NADH + H+ + 6-methyl-trans-oct-2-enoyl-ACP → NAD + 6-methyl-octanoyl-ACP  (cytosol)
   Genes: PLAV_RS04000 and PLAV_RS18435

96. 6-methyl-octanoyl-ACP:malonyl-[acyl-carrier-protein] C-acyltransferase (decarboxylating) (rxn05367_c0), EC 2.3.1.0
   Malonyl-acyl-carrierprotein- + 6-methyl-octanoyl-ACP → CO2 + ACP + 8-methyl-3-oxo-decanoyl-ACP  (cytosol)
   Genes: PLAV_RS03785 and PLAV_RS17060 and PLAV_RS14840

97. 8-methyl-3-oxo-decanoyl-ACP:NADP+ oxidoreductase (rxn05368_c0), EC 1.1.1.0
   NADPH + H+ + 8-methyl-3-oxo-decanoyl-ACP ⇌ NADP + 8-methyl-3-hydroxy-decanoyl-ACP  (cytosol)
   Genes: PLAV_RS08930 and PLAV_RS08975 and PLAV_RS00830 and PLAV_RS02850 and PLAV_RS02455 and PLAV_RS00685 and PLAV_RS07695 and PLAV_RS10575 and PLAV_RS14995 and PLAV_RS17070

98. 8-methyl-3-hydroxy-decanoyl-ACP hydro-lyase (rxn05369_c0), EC 4.2.1.0
   8-methyl-3-hydroxy-decanoyl-ACP → H2O + 8-methyl-trans-dec-2-enoyl-ACP  (cytosol)

99. 8-methyl-trans-dec-2-enoyl-ACP:NAD+ oxidoreductase (A-specific) (rxn05435_c0), EC 1.3.1.0
   NADH + H+ + 8-methyl-trans-dec-2-enoyl-ACP → NAD + 8-methyl-decanoyl-ACP  (cytosol)
   Genes: PLAV_RS04000 and PLAV_RS18435

100. 8-methyl-decanoyl-ACP:malonyl-[acyl-carrier-protein] C-acyltransferase (decarboxylating) (rxn05371_c0), EC 2.3.1.0
   Malonyl-acyl-carrierprotein- + 8-methyl-decanoyl-ACP → CO2 + ACP + 10-methyl-3-oxo-dodecanoyl-ACP  (cytosol)
   Genes: PLAV_RS03785 and PLAV_RS17060 and PLAV_RS14840

101. 10-methyl-3-oxo-dodecanoyl-ACP:NADP+ oxidoreductase (rxn05372_c0), EC 1.1.1.0
   NADPH + H+ + 10-methyl-3-oxo-dodecanoyl-ACP ⇌ NADP + 10-methyl-3-hydroxy-dodecanoyl-ACP  (cytosol)
   Genes: PLAV_RS08930 and PLAV_RS08975 and PLAV_RS00830 and PLAV_RS02455 and PLAV_RS02850 and PLAV_RS00685 and PLAV_RS07695 and PLAV_RS17070 and PLAV_RS10575 and PLAV_RS14995